A KEGG organism pathway
Organism: Acinetobacter baumannii BJAB07104 (Prokaryotes > Bacteria > other Gammaproteobacteria > Acinetobacter)
Projected from a reference pathway through KEGG orthologs, so not all of it need apply to this organism.

## Reactions
  UDP-glucose => UDP-glucuronate. UDP-glucose + H2O + 2 NAD+ <=> UDP-glucuronate + 2 NADH + 2 H+ (R00286, EC 1.1.1.22). Catalysed by UDPglucose 6-dehydrogenase: BJAB07104_00096, BJAB07104_00103.
  D-Glucuronolactone <=> D-Glucarate. D-Glucuronolactone + NAD+ + 2 H2O <=> D-Glucarate + NADH + H+ (R02957, EC 1.2.1.3). Catalysed by aldehyde dehydrogenase (NAD+): BJAB07104_02767.
  2,5-Dioxopentanoate <=> 2-Oxoglutarate. 2,5-Dioxopentanoate + NADP+ + H2O <=> 2-Oxoglutarate + NADPH + H+ (R00264, EC 1.2.1.26, 1.2.1.3). Catalysed by aldehyde dehydrogenase (NAD+): BJAB07104_02767; 2,5-dioxopentanoate dehydrogenase: BJAB07104_01496, BJAB07104_01790, BJAB07104_01852.
  L-Arabinonate <=> 2-Dehydro-3-deoxy-L-arabinonate. L-Arabinonate <=> 2-Dehydro-3-deoxy-L-arabinonate + H2O (R02522, EC 4.2.1.25). Catalysed by L-arabonate dehydrase: BJAB07104_01787.

Name of this pathway: Ascorbate and aldarate metabolism - Acinetobacter baumannii BJAB07104
KEGG pathway abj00053
Class: Metabolism > Carbohydrate metabolism
